SRR9220115.asm1 (Gibbons-Lab/2021_microbiome_course_data): Nitrogen metabolism
Organism: an organism or community that the file does not name
26 reactions and 31 genes.
The model file names no subsystems; reactions are grouped by the subsystem or pathway that their identifiers have in BiGG, VMH, KEGG or MetaCyc, so a group may be only a fragment of its pathway.

1. 4-(2-Aminoethyl)-1,2-benzenediol:oxygen oxidoreductase(deaminating)(flavin-containing), EC 1.4.3.21, 1.4.3.4, 1.4.9.2, 1.4.99.4
   Dopamine + H2O + O2 -> 3,4-Dihydroxyphenylacetaldehyde + Hydrogen peroxide + Ammonium  (periplasm)
   Rhea 27946, 27947; KEGG R04300; MetaNetX MNXR94989

2. Allantoinase, EC 3.5.2.5
   Allantoin + H2O -> Allantoate + H+  (cytosol)
   Genes: k141_262_3
   Rhea 30819, 30820; MetaNetX MNXR95769

3. Allantoate amidinohydrolase
   Allantoate + H2O + 2 H+ -> CO2 + Ammonium + S-ureidoglycine  (cytosol)
   Genes: k141_84_17

4. Ureidoglycine aminohydrolase
   H2O + S-ureidoglycine -> Ammonium + (-)-Ureidoglycolate  (cytosol)
   Genes: k141_84_18

5. Ureidoglycolate hydrolase, EC 3.5.1.116, 3.5.3.19
   H2O + 2 H+ + (-)-Ureidoglycolate -> CO2 + Glyoxylate + 2 Ammonium  (cytosol)
   Genes: k141_262_9
   Rhea 19809, 19810; KEGG R00469; MetaNetX MNXR105091

6. Carbamate kinase, EC 2.7.2.2
   ATP + CO2 + Ammonium <-> ADP + Carbamoyl phosphate + 2 H+  (cytosol)
   Genes: k141_67_65 or k141_84_12
   Rhea 10152, 10153; KEGG R00150; MetaNetX MNXR96482

7. Cyanate aminohydrolase, EC 4.2.1.104
   Cyanate + 3 H+ + Bicarbonate -> 2 CO2 + Ammonium  (cytosol)
   Rhea 11120, 11121; KEGG R10079; MetaNetX MNXR138188

8. Carboxylic acid dissociation
   CO2 + H2O <-> Carbonic acid  (cytosol)
   Genes: k141_246_11
   MetaNetX MNXR138493

9. NADH:flavorubredoxin oxidoreductase, EC 1.7.1.14
   H+ + NADH + 2 Nitric oxide -> H2O + Nitrous oxide + NAD+  (cytosol)
   Genes: k141_34_49 and k141_34_50
   Rhea 29607, 29608; KEGG R02492; MetaNetX MNXR101954

10. Nitrate reductase (Ubiquinol-8)
   Nitrate [periplasm] + Ubiquinol-8 [cytosol] -> H2O [periplasm] + Nitrite [periplasm] + Ubiquinone-8 [cytosol]
   Genes: (k141_79_11 and k141_79_12 and k141_79_15) or (k141_79_11 and k141_79_12 and k141_79_13 and k141_79_14 and k141_79_15)
   Rhea 29123, 29124; MetaNetX MNXR101987

11. Nitrite Reductase (Ubiquinole-8, periplasm)
   2 H+ [periplasm] + Nitrite [periplasm] + 3 Ubiquinol-8 [cytosol] -> 2 H2O [periplasm] + Ammonium [periplasm] + 3 Ubiquinone-8 [cytosol]
   Genes: (k141_31_131 and k141_31_132 and k141_31_134) or (k141_31_131 and k141_31_132 and k141_31_133 and k141_31_134)
   Rhea 29155, 29156; MetaNetX MNXR102064

12. Nitrite Reductase (Menaquinole-8, periplasm)
   2 H+ [periplasm] + 3 Menaquinol 8 [cytosol] + Nitrite [periplasm] -> 2 H2O [periplasm] + 3 Menaquinone 8 [cytosol] + Ammonium [periplasm]
   Genes: (k141_31_131 and k141_31_132 and k141_31_134) or (k141_31_131 and k141_31_132 and k141_31_133 and k141_31_134)
   Rhea 29163, 29164; MetaNetX MNXR102065

13. Nitrate reductase (Menaquinol-8) (periplasm), EC 1.7.99.4
   Menaquinol 8 [cytosol] + Nitrate [periplasm] -> H2O [periplasm] + Menaquinone 8 [cytosol] + Nitrite [periplasm]
   Genes: (k141_79_11 and k141_79_12 and k141_79_15) or (k141_79_11 and k141_79_12 and k141_79_15 and k141_79_16)
   MetaNetX MNXR101989

14. Nitric oxide dioxygenase, EC 1.14.12.17
   NADH + 2 Nitric oxide + 2 O2 -> H+ + NAD+ + 2 Nitrate  (cytosol)
   Genes: k141_269_33
   Rhea 19469, 19470; KEGG R05724; MetaNetX MNXR101996

15. Ferredoxin-nitrate reductase, EC 1.7.7.2
   2 Reduced ferredoxin + 2 H+ + Nitrate -> 2 Oxidized ferredoxin + H2O + Nitrite  (cytosol)
   Genes: k141_113_4
   KEGG R00791; MetaNetX MNXR101913

16. Nitrite Reductase (NADPH), EC 1.7.1.4
   5 H+ + 3 NADPH + Nitrite -> 2 H2O + 3 NADP+ + Ammonium  (cytosol)
   Genes: k141_150_28
   Rhea 24632, 24633; KEGG R00789; MetaNetX MNXR102063

17. Nitrite reductase (NADH)
   4 H+ + 3 NADH + Nitrite -> H2O + 3 NAD+ + Ammonium hydroxide  (cytosol)
   Genes: k141_150_28
   MetaNetX MNXR102068

18. Nitrite reductase (NADPH), EC 1.7.1.4
   4 H+ + 3 NADPH + Nitrite -> H2O + 3 NADP+ + Ammonium hydroxide  (cytosol)
   Genes: k141_150_28
   MetaNetX MNXR102069

19. Nitrate reductase (NADH), EC 1.7.1.1, 1.7.1.2
   H+ + NADH + Nitrate -> H2O + NAD+ + Nitrite  (cytosol)
   Genes: k141_131_24 or k141_34_111
   Rhea 17913, 17914; KEGG R00794; MetaNetX MNXR101964

20. Nitrate reductase (Cytochrome c) periplasmic
   2 Ferrocytochrome C [cytosol] + 4 H+ [cytosol] + Nitrate [cytosol] -> 2 Ferricytochrome c [cytosol] + H2O [cytosol] + 2 H+ [periplasm] + Nitrite [cytosol]
   Genes: (k141_77_10 and k141_77_11) or (k141_77_10 and k141_77_11 and k141_77_8)
   MetaNetX MNXR138656

21. Nitric oxide dioxygenase, EC 1.14.12.17
   NADPH + 2 Nitric oxide + 2 O2 -> H+ + NADP+ + 2 Nitrate  (cytosol)
   Genes: k141_269_33
   Rhea 19465, 19466; KEGG R05725; MetaNetX MNXR101997

22. Tyramine:oxygen oxidoreductase(deaminating)(flavin-containing) (periplasm), EC 1.4.3.21, 1.4.3.22, 1.4.3.4, 1.4.9.2, 1.4.99.4
   H2O + O2 + Tyramine -> 4-Hydroxyphenylacetaldehyde + Hydrogen peroxide + Ammonium  (periplasm)
   Rhea 30591, 30592; KEGG R02382; MetaNetX MNXR104996

23. Urea carboxylase, EC 6.3.4.6
   ATP + Bicarbonate + Urea <-> ADP + Allophanate + H+ + Phosphate  (cytosol)
   Genes: k141_260_57
   Rhea 20896, 20897; KEGG R00774; MetaNetX MNXR105149

24. Allophanate hydrolase, EC 3.5.1.54
   Allophanate + H2O + 3 H+ -> 2 CO2 + 2 Ammonium  (cytosol)
   Genes: k141_260_56 or k141_260_57 or (k141_260_56 and k141_260_57)
   Rhea 19029, 19030; KEGG R00005; MetaNetX MNXR95786

25. Glutamate dehydrogenase (NAD), EC 1.4.1.2, 1.4.1.3, 1.4.1.4
   L-Glutamate + H2O + NAD+ <-> 2-Oxoglutarate + 2 H+ + NADH + Ammonia  (cytosol)
   Genes: k141_63_71
   Rhea 15133, 15134; KEGG R00243; MetaNetX MNXR100085

26. L-glutamate ferredoxin oxidoreductase, EC 1.4.7.1
   2-Oxoglutarate + 2 Reduced ferredoxin + L-Glutamine + 2 H+ -> 2 Oxidized ferredoxin + 2 L-Glutamate  (cytosol)
   Genes: k141_81_11
   KEGG R00021; MetaNetX MNXR100245

Genes: k141_84_17, k141_262_3, k141_260_56, k141_260_57, k141_67_65, k141_84_12, k141_63_71, k141_81_11, k141_246_11, k141_113_4, k141_34_49, k141_34_50, k141_131_24, k141_34_111, k141_79_11, k141_79_12, k141_79_15, k141_79_13, k141_79_14, k141_79_16, k141_77_10, k141_77_11, k141_77_8, k141_269_33, k141_150_28, k141_31_131, k141_31_132, k141_31_134, k141_31_133, k141_84_18, k141_262_9